One subsystem of P2_D5 (Mvgnu/glyclact), a genome-scale metabolic model of an organism or community that the file does not name: 101 reactions and 102 genes.
The model file names no subsystems; reactions are grouped by the subsystem or pathway that their identifiers have in BiGG, VMH, KEGG or MetaCyc, so a group may be only a fragment of its pathway.

reaction | equation | compartment | EC | gene rule | PMID
Arsenate reductase | Arsenate + 2 Reduced glutathione + 2 H+ → Arsenite + Oxidized glutathione + H2O | cytosol | 1.20.4.1 | NAIGPMMC_04119 or (NAIGPMMC_01344 and NAIGPMMC_03635) | -
Calcium (Ca+2) transport out via proton antiport (periplasm) | Calcium [cytosol] + H+ [periplasm] → Calcium [periplasm] + H+ [cytosol] | several | - | NAIGPMMC_03310 | -
Calcium / sodium antiporter (1:1) | Calcium [cytosol] + Sodium [periplasm] ⇌ Calcium [periplasm] + Sodium [cytosol] | several | - | NAIGPMMC_01674 | -
Chloride transport out via proton antiport (2:1) (periplasm) | 2 Chloride [cytosol] + H+ [periplasm] → 2 Chloride [periplasm] + H+ [cytosol] | several | - | NAIGPMMC_00116 or NAIGPMMC_02133 | -
Cuprous Oxidase (Cu+1) | 4 Cu+ + 4 H+ + O2 → 4 Copper + 2 H2O | periplasm | 1.16.3 | NAIGPMMC_02860 | -
Copper transport in via permease (no H+) | Copper [periplasm] → Copper [cytosol] | several | - | - | -
Copper (Cu+2) ABC transporter (periplasm) | ATP [cytosol] + Copper [cytosol] + H2O [cytosol] → ADP [cytosol] + Copper [periplasm] + H+ [cytosol] + Phosphate [cytosol] | several | 3.6.3.4 | NAIGPMMC_01949 | -
23dhbsz3  Fe III import | 2-3-dihydroxybenzoylserine trimer-Fe-III [extracellular space] + H+ [periplasm] → 2-3-dihydroxybenzoylserine trimer-Fe-III [periplasm] + H+ [cytosol] | several | - | (NAIGPMMC_01486 and NAIGPMMC_02191 and NAIGPMMC_02192) or (NAIGPMMC_00196 and NAIGPMMC_01486 and NAIGPMMC_02191 and NAIGPMMC_02192) or (NAIGPMMC_01486 and NAIGPMMC_01700 and NAIGPMMC_02191 and NAIGPMMC_02192) | -
23dhbsz3 Fe III transport via ABC system periplasm | ATP [cytosol] + 2-3-dihydroxybenzoylserine trimer-Fe-III [periplasm] + H2O [cytosol] → ADP [cytosol] + 2-3-dihydroxybenzoylserine trimer-Fe-III [cytosol] + H+ [cytosol] + Phosphate [cytosol] | several | - | NAIGPMMC_01692 and NAIGPMMC_01694 and NAIGPMMC_01695 and NAIGPMMC_01696 | -
Fe(III)-(2,3-dihydroxybenzoylserine)3 reductase via NADPH | 2 2-3-dihydroxybenzoylserine trimer-Fe-III + NADPH → 2 2-3-dihydroxybenzoylserine trimer + 2 Fe2+ + 3 H+ + NADP+ | cytosol | - | NAIGPMMC_02242 | -
23DHBS polymer hydrolase | 2-3-dihydroxybenzoylserine trimer + H2O → 2-3-dihydroxybenzoylserine dimer + 2,3-dihydroxybenzoylserine + H+ | cytosol | - | NAIGPMMC_01699 | -
23DHBS polymer hydrolase | 2-3-dihydroxybenzoylserine dimer + H2O → 2 2,3-dihydroxybenzoylserine + H+ | cytosol | - | NAIGPMMC_01699 | -
Iron (Fe+2) transport out via proton antiport (periplasm) | Fe2+ [cytosol] + H+ [periplasm] → Fe2+ [periplasm] + H+ [cytosol] | several | - | NAIGPMMC_03884 | -
Iron (II) transport via ABC system (periplasm) | ATP [cytosol] + Fe2+ [periplasm] + H2O [cytosol] → ADP [cytosol] + Fe2+ [cytosol] + H+ [cytosol] + Phosphate [cytosol] | several | - | NAIGPMMC_03297 or NAIGPMMC_03782 or (NAIGPMMC_00078 and NAIGPMMC_00079 and NAIGPMMC_00080 and NAIGPMMC_00081) | -
Ferroxidase | 4 Fe2+ + 4 H+ + O2 → 4 Iron (Fe3+) + 2 H2O | cytosol | 1.16.3.1 | NAIGPMMC_02460 | -
Iron (II) transport in via proton symport (periplasm) | Fe2+ [periplasm] + H+ [periplasm] → Fe2+ [cytosol] + H+ [cytosol] | several | - | NAIGPMMC_03404 | -
Ferroxidase | 4 Fe2+ + 4 H+ + O2 → 4 Iron (Fe3+) + 2 H2O | periplasm | 1.16.3.1 | NAIGPMMC_01337 or NAIGPMMC_02071 or NAIGPMMC_02860 | -
Iron (III) transport via ABC system (periplasm to cytoplasm) | ATP [cytosol] + Iron (Fe3+) [periplasm] + H2O [cytosol] → ADP [cytosol] + Iron (Fe3+) [cytosol] + H+ [cytosol] + Phosphate [cytosol] | several | 3.6.3.30 | NAIGPMMC_02204 or NAIGPMMC_02206 | -
Fe3dhbzs3 Fe III reduction and offloading | FADH2 + 2 2-3-dihydroxybenzoylserine trimer-Fe-III → 2 2-3-dihydroxybenzoylserine trimer + FAD + 2 Fe2+ + 4 H+ | cytosol | - | NAIGPMMC_01699 | -
Fe3dhbzs3 Fe III reduction and offloading | 2 2-3-dihydroxybenzoylserine trimer-Fe-III + Reduced FMN → 2 2-3-dihydroxybenzoylserine trimer + 2 Fe2+ + FMN C17H19N4O9P + 4 H+ | cytosol | - | NAIGPMMC_01699 | -
Fe3dhbzs3 Fe III reduction and offloading | 2 2-3-dihydroxybenzoylserine trimer-Fe-III + Reduced riboflavin → 2 2-3-dihydroxybenzoylserine trimer + 2 Fe2+ + 4 H+ + Riboflavin C17H20N4O6 | cytosol | - | NAIGPMMC_01699 | -
FMNH2-dependent monooxygenase | Reduced FMN + Isethionic acid + O2 → FMN C17H19N4O9P + Glycolaldehyde + H2O + H+ + Sulfite | cytosol | 1.14.14.5 | NAIGPMMC_00092 or NAIGPMMC_00220 or NAIGPMMC_02556 | -
FMNH2-dependent monooxygenase (methanesulfonate) | Reduced FMN + Methanesulfonate + O2 → Formaldehyde + FMN C17H19N4O9P + H2O + H+ + Sulfite | cytosol | 1.14.14.34, 1.14.14.5 | NAIGPMMC_02556 | -
FMNH2-dependent monooxygenase (ethanesulfonate) | Ethanesulfonate + Reduced FMN + O2 → Acetaldehyde + FMN C17H19N4O9P + H2O + H+ + Sulfite | cytosol | - | NAIGPMMC_02556 | -
FMNH2-dependent monooxygenase (butanesulfonate) | Butanesulfonate + Reduced FMN + O2 → Butanal + FMN C17H19N4O9P + H2O + H+ + Sulfite | cytosol | 1.14.14.5 | NAIGPMMC_02556 | -
FMNH2-dependent monooxygenase (sulfoacetate) | Reduced FMN + O2 + Sulfoacetate → FMN C17H19N4O9P + Glyoxylate + H2O + H+ + Sulfite | cytosol | - | NAIGPMMC_02556 | -
Ferric-dicitrate reductase via nadph | 2 Fe(III)dicitrate + NADPH → 4 Citrate + 2 Fe2+ + H+ + NADP+ | cytosol | - | NAIGPMMC_02242 | -
Staphyloferrin A synthase | 2 ATP + 2 Citrate + 3 H+ + Ornithine → 2 AMP + 2 Diphosphate + Staphyloferrin A | cytosol | - | - | -
Iron transport from ferric-dicitrate via ABC system (periplasm) | ATP [cytosol] + Fe(III)dicitrate [periplasm] + H2O [cytosol] → ADP [cytosol] + 2 Citrate [cytosol] + Iron (Fe3+) [cytosol] + H+ [cytosol] + Phosphate [cytosol] | several | - | NAIGPMMC_02839 and NAIGPMMC_02840 and NAIGPMMC_02841 | -
Ferric 2,3-dihydroxybenzoylserine transport via ABC system (periplasm) | ATP [cytosol] + Ferric 2,3-dihydroxybenzoylserine [periplasm] + H2O [cytosol] → ADP [cytosol] + Ferric 2,3-dihydroxybenzoylserine [cytosol] + H+ [cytosol] + Phosphate [cytosol] | several | - | NAIGPMMC_01692 and NAIGPMMC_01694 and NAIGPMMC_01695 and NAIGPMMC_01696 | -
Release of Fe(III) from ferric 2,3-dihydroxybenzoylserine | Ferric 2,3-dihydroxybenzoylserine → 2,3-dihydroxybenzoylserine + Iron (Fe3+) | cytosol | - | - | -
Fe-enterobactin transport via ABC system (periplasm) | ATP [cytosol] + Fe-enterobactin [periplasm] + H2O [cytosol] → ADP [cytosol] + Fe-enterobactin [cytosol] + H+ [cytosol] + Phosphate [cytosol] | several | 3.6.3.34 | NAIGPMMC_01692 and NAIGPMMC_01694 and NAIGPMMC_01695 and NAIGPMMC_01696 | -
Enterochelin Esterase (Fe containing) | Fe-enterobactin + 3 H2O → 3 2,3-dihydroxybenzoylserine + Iron (Fe3+) + 2 H+ | cytosol | - | NAIGPMMC_01699 | -
Enterochelin Esterase (Fe containing) | Fe-enterobactin + H2O + H+ → 2-3-dihydroxybenzoylserine trimer-Fe-III | cytosol | - | NAIGPMMC_01699 | -
Fe-enterobactin reduction (Fe(III)-unloading) | FADH2 + 2 Fe-enterobactin → 2 Enterochelin + FAD + 2 Fe2+ + 2 H+ | cytosol | - | NAIGPMMC_01699 | -
Enterochelin Esterase | Enterochelin + 3 H2O → 3 2,3-dihydroxybenzoylserine + 2 H+ | cytosol | 3.1.1 | NAIGPMMC_01699 | -
Enterobactin hydrolase | Enterochelin + H2O → 2-3-dihydroxybenzoylserine trimer | cytosol | - | NAIGPMMC_01699 | -
Fe-enterobactin reduction (Fe(III)-unloading) | 2 Fe-enterobactin + Reduced FMN → 2 Enterochelin + 2 Fe2+ + FMN C17H19N4O9P + 2 H+ | cytosol | - | NAIGPMMC_01699 | -
Fe-enterobactin reduction (Fe(III)-unloading) | 2 Fe-enterobactin + Reduced riboflavin → 2 Enterochelin + 2 Fe2+ + 2 H+ + Riboflavin C17H20N4O6 | cytosol | - | NAIGPMMC_01699 | -
Fe-enterobactin reduction via nadph | 2 Fe-enterobactin + NADPH → 2 Enterochelin + 2 Fe2+ + H+ + NADP+ | cytosol | - | NAIGPMMC_02242 | -
Enterochelin transport (secretion periplasm) | Enterochelin [periplasm] + H+ [periplasm] → Enterochelin [extracellular space] + H+ [cytosol] | several | - | NAIGPMMC_02171 | -
Ferroxamine transport via ABC system (periplasm) | ATP [cytosol] + Generic ferrioxamine-Fe-III [periplasm] + H2O [cytosol] → ADP [cytosol] + Generic ferrioxamine-Fe-III [cytosol] + H+ [cytosol] + Phosphate [cytosol] | several | - | NAIGPMMC_02839 and NAIGPMMC_02840 and NAIGPMMC_02841 | -
Ferroxamine reductase | FADH2 + 2 Generic ferrioxamine-Fe-III → FAD + 2 Fe2+ + 2 Ferroxamine minus Fe(3) + 2 H+ | cytosol | - | NAIGPMMC_01835 or NAIGPMMC_02788 | -
Ferroxamine (minus Fe3) secretion (to periplasm) | Ferroxamine minus Fe(3) [cytosol] + H+ [periplasm] → Ferroxamine minus Fe(3) [periplasm] + H+ [cytosol] | several | - | - | -
Ferroxamine (minus Fe3) secretion (to extracellular) | Ferroxamine minus Fe(3) [periplasm] + H+ [periplasm] → Ferroxamine minus Fe(3) [extracellular space] + H+ [cytosol] | several | - | - | -
Ferroxamine reductase | 2 Generic ferrioxamine-Fe-III + Reduced FMN → 2 Fe2+ + 2 Ferroxamine minus Fe(3) + FMN C17H19N4O9P + 2 H+ | cytosol | - | NAIGPMMC_01835 or NAIGPMMC_02788 | -
Ferroxamine reductase | 2 Generic ferrioxamine-Fe-III + Reduced riboflavin → 2 Fe2+ + 2 Ferroxamine minus Fe(3) + 2 H+ + Riboflavin C17H20N4O6 | cytosol | - | NAIGPMMC_01835 or NAIGPMMC_02788 | -
Mercury (Hg+2) ABC transporter (periplasm) | ATP [cytosol] + H2O [cytosol] + Mercury charged 2 [cytosol] → ADP [cytosol] + H+ [cytosol] + Mercury charged 2 [periplasm] + Phosphate [cytosol] | several | - | NAIGPMMC_01949 | -
Mercury (Hg+2) transport out via proton antiport (periplasm) | H+ [periplasm] + Mercury charged 2 [cytosol] → H+ [cytosol] + Mercury charged 2 [periplasm] | several | - | NAIGPMMC_03884 | -
Magnesium (+2) transport in via diffusion | Magnesium [periplasm] → Magnesium [cytosol] | several | - | NAIGPMMC_02758 or NAIGPMMC_03146 or NAIGPMMC_04107 | -
Magnesium (Mg+2) ABC transporter (ubtake, periplasm) | ATP [cytosol] + H2O [cytosol] + Magnesium [periplasm] → ADP [cytosol] + H+ [cytosol] + Magnesium [cytosol] + Phosphate [cytosol] | several | 3.6.3.2 | NAIGPMMC_04004 | -
Molybdate transport via ABC system (periplasm) | ATP [cytosol] + H2O [cytosol] + Molybdate [periplasm] → ADP [cytosol] + H+ [cytosol] + Molybdate [cytosol] + Phosphate [cytosol] | several | 3.6.3.29 | (NAIGPMMC_01238 and NAIGPMMC_01530) or (NAIGPMMC_02372 and NAIGPMMC_02373 and NAIGPMMC_02374) or (NAIGPMMC_04159 and NAIGPMMC_04160 and NAIGPMMC_04161) or (NAIGPMMC_03882 and NAIGPMMC_04159 and NAIGPMMC_04160 and NAIGPMMC_04161) or (NAIGPMMC_04158 and NAIGPMMC_04159 and NAIGPMMC_04160 and NAIGPMMC_04161) | -
Sodium proton antiporter (H:NA is 2) (periplasm) | 2 H+ [periplasm] + Sodium [cytosol] → 2 H+ [cytosol] + Sodium [periplasm] | several | - | NAIGPMMC_02952 | -
Sodium transport out via proton antiport (cytoplasm to periplasm) | H+ [periplasm] + Sodium [cytosol] → H+ [cytosol] + Sodium [periplasm] | several | - | NAIGPMMC_00210 or NAIGPMMC_03310 | -
Ammonia reversible transport (periplasm) | Ammonium [periplasm] ⇌ Ammonium [cytosol] | several | - | NAIGPMMC_03061 (can also be spontaneous) | -
Nitric Oxide Synthase (intermediate forming) | L-Arginine + NADPH + O2 → H2O + NADP+ + N-(omega)-Hydroxyarginine | cytosol | - | - | -
N-omega-Hydroxyarginine NADPH oxygen oxidoreductase | NADPH + 2 N-(omega)-Hydroxyarginine + O2 ⇌ 2 L-Citrulline + 3 H+ + NADP+ + 2 Nitric oxide | cytosol | - | - | -
NO transport (diffusion) | Nitric oxide [periplasm] ⇌ Nitric oxide [cytosol] | several | - | none (spontaneous) | -
O2 transport via diffusion (periplasm) | O2 [periplasm] ⇌ O2 [cytosol] | several | - | none (spontaneous) | -
Phosphate reversible transport via symport (periplasm) | H+ [periplasm] + Phosphate [periplasm] → H+ [cytosol] + Phosphate [cytosol] | several | - | NAIGPMMC_01917 or NAIGPMMC_02404 | -
Phosphate export via facillated diffusion (periplasm) | Phosphate [cytosol] → Phosphate [periplasm] | several | - | NAIGPMMC_01527 | -
Phosphate transport via ABC system (uptake, periplasm) | ATP [cytosol] + H2O [cytosol] + Phosphate [periplasm] → ADP [cytosol] + H+ [cytosol] + 2 Phosphate [cytosol] | several | 3.6.3.27 | (NAIGPMMC_02615 and NAIGPMMC_02616 and NAIGPMMC_02617 and NAIGPMMC_02618) or (NAIGPMMC_03007 and NAIGPMMC_04111 and NAIGPMMC_04112 and NAIGPMMC_04113) | -
Salmochelin s2 Fe III import | H+ [periplasm] + Salmochelin-S2-Fe-III [extracellular space] → H+ [cytosol] + Salmochelin-S2-Fe-III [periplasm] | several | - | NAIGPMMC_00196 | -
Salmochelin s2 Fe III transport via ABC system periplasm | ATP [cytosol] + H2O [cytosol] + Salmochelin-S2-Fe-III [periplasm] → ADP [cytosol] + H+ [cytosol] + Phosphate [cytosol] + Salmochelin-S2-Fe-III [cytosol] | several | - | NAIGPMMC_01692 and NAIGPMMC_01694 and NAIGPMMC_01695 and NAIGPMMC_01696 | -
Salmochelin s2 Fe III reduction and offloading | Reduced riboflavin + 2 Salmochelin-S2-Fe-III → 2 Fe2+ + 4 H+ + Riboflavin C17H20N4O6 + 2 Salmochelin-S2 | cytosol | - | - | -
Salmochelin s2 hydrolase | H2O + Salmochelin-S2 → Salmochelin-S1 + Salmochelin-SX | cytosol | - | - | -
Salmochelin s1 hydrolase | H2O + Salmochelin-S1 → 2,3-dihydroxybenzoylserine + Salmochelin-SX + H+ | cytosol | - | - | -
Salmochelin s4 fe3 hydrolase | H2O + Salmochelin-S4-Fe-III → Salmochelin-S2-Fe-III | periplasm | - | NAIGPMMC_00018 | -
Salmochelin S4 Fe III transport via ABC system periplasm | ATP [cytosol] + H2O [cytosol] + Salmochelin-S4-Fe-III [periplasm] → ADP [cytosol] + H+ [cytosol] + Phosphate [cytosol] + Salmochelin-S4-Fe-III [cytosol] | several | - | NAIGPMMC_01692 and NAIGPMMC_01694 and NAIGPMMC_01695 and NAIGPMMC_01696 | -
Salmochelin S4 Fe III reduction Fe III unloading | Reduced riboflavin + 2 Salmochelin-S4-Fe-III → 2 Fe2+ + 4 H+ + Riboflavin C17H20N4O6 + 2 Salmochelin-S4 | cytosol | - | - | -
Salmochelin s4 hydrolase | H2O + Salmochelin-S4 → Salmochelin-S2 | periplasm | - | NAIGPMMC_00018 | -
Salmochelin s2 secretion | Salmochelin-S2 [periplasm] → Salmochelin-S2 [extracellular space] | several | - | - | -
Selenite transport via diffusion, cytosol | Selenite [extracellular space] ⇌ Selenite [cytosol] | several | - | - | -
Selenatenate transport via ABC system (periplasm) | ATP [cytosol] + H2O [cytosol] + Selenate [periplasm] → ADP [cytosol] + H+ [cytosol] + Phosphate [cytosol] + Selenate [cytosol] | several | - | NAIGPMMC_00255 or NAIGPMMC_04128 or (NAIGPMMC_02554 and NAIGPMMC_02555) or (NAIGPMMC_03882 and NAIGPMMC_04159 and NAIGPMMC_04160 and NAIGPMMC_04161) or (NAIGPMMC_04158 and NAIGPMMC_04159 and NAIGPMMC_04160 and NAIGPMMC_04161) | -
SELt | Selenate [extracellular space] ⇌ Selenate [cytosol] | several | - | - | -
Selenate transport via proton symport (periplasm) | 2 H+ [periplasm] + Selenate [periplasm] → 2 H+ [cytosol] + Selenate [cytosol] | several | - | NAIGPMMC_04158 and NAIGPMMC_04159 and NAIGPMMC_04160 and NAIGPMMC_04161 | -
Selenite ABC transporter (periplasm) | ATP [cytosol] + H2O [cytosol] + Selenite [periplasm] → ADP [cytosol] + H+ [cytosol] + Phosphate [cytosol] + Selenite [cytosol] | several | - | (NAIGPMMC_03882 and NAIGPMMC_04159 and NAIGPMMC_04160 and NAIGPMMC_04161) or (NAIGPMMC_04158 and NAIGPMMC_04159 and NAIGPMMC_04160 and NAIGPMMC_04161) | -
Selenite transport via proton symport (periplasm) | H+ [periplasm] + Selenite [periplasm] → H+ [cytosol] + Selenite [cytosol] | several | - | NAIGPMMC_04158 and NAIGPMMC_04159 and NAIGPMMC_04160 and NAIGPMMC_04161 | -
Sulfate transport in via proton symport (periplasm to cytoplasm) | H+ [periplasm] + Sulfate [periplasm] → H+ [cytosol] + Sulfate [cytosol] | several | - | NAIGPMMC_04170 | -
Sulfate transport via ABC system (periplasm) | ATP [cytosol] + H2O [cytosol] + Sulfate [periplasm] → ADP [cytosol] + H+ [cytosol] + Phosphate [cytosol] + Sulfate [cytosol] | several | 3.6.3.25 | NAIGPMMC_04128 or (NAIGPMMC_01238 and NAIGPMMC_01530) or (NAIGPMMC_01238 and NAIGPMMC_04127) or (NAIGPMMC_02372 and NAIGPMMC_02373 and NAIGPMMC_02374) or (NAIGPMMC_04159 and NAIGPMMC_04160 and NAIGPMMC_04161) or (NAIGPMMC_03882 and NAIGPMMC_04159 and NAIGPMMC_04160 and NAIGPMMC_04161) or (NAIGPMMC_04158 and NAIGPMMC_04159 and NAIGPMMC_04160 and NAIGPMMC_04161) | -
Thiosulfate transport via ABC system (periplasm) | ATP [cytosol] + H2O [cytosol] + Thiosulfate [periplasm] → ADP [cytosol] + H+ [cytosol] + Phosphate [cytosol] + Thiosulfate [cytosol] | several | 3.6.3.25 | NAIGPMMC_04128 or (NAIGPMMC_01238 and NAIGPMMC_01530) or (NAIGPMMC_04159 and NAIGPMMC_04160 and NAIGPMMC_04161) or (NAIGPMMC_03882 and NAIGPMMC_04159 and NAIGPMMC_04160 and NAIGPMMC_04161) or (NAIGPMMC_04158 and NAIGPMMC_04159 and NAIGPMMC_04160 and NAIGPMMC_04161) | -
Cadmium (Cd+2) ABC transporter (periplasm) | ATP [cytosol] + Cadmium [cytosol] + H2O [cytosol] → ADP [cytosol] + Cadmium [periplasm] + H+ [cytosol] + Phosphate [cytosol] | several | 3.6.3.3, 3.6.3.46 | NAIGPMMC_01341 or NAIGPMMC_01949 | -
Cadmium (+2) transport in via permease (no H+) | Cadmium [periplasm] → Cadmium [cytosol] | several | - | - | -
Cadmium (Cd+2) transport out via proton antiport (periplasm) | Cadmium [cytosol] + H+ [periplasm] → Cadmium [periplasm] + H+ [cytosol] | several | - | NAIGPMMC_02360 or NAIGPMMC_03884 | -
Cobalt (Co+2) ABC transporter (periplasm) | ATP [cytosol] + Co2+ [cytosol] + H2O [cytosol] → ADP [cytosol] + Co2+ [periplasm] + H+ [cytosol] + Phosphate [cytosol] | several | - | NAIGPMMC_01949 | -
Cobalt transport in via permease (no H+) | Co2+ [periplasm] → Co2+ [cytosol] | several | - | NAIGPMMC_02758 or NAIGPMMC_03146 | -
Cobalt (Co+2) transport out via proton antiport (periplasm) | Co2+ [cytosol] + H+ [periplasm] → Co2+ [periplasm] + H+ [cytosol] | several | - | NAIGPMMC_02360 or NAIGPMMC_03884 | -
Potassium ABC transporter (periplasm) | ATP [cytosol] + H2O [cytosol] + Potassium [periplasm] → ADP [cytosol] + H+ [cytosol] + Potassium [cytosol] + Phosphate [cytosol] | several | 3.6.3.10, 3.6.3.12 | NAIGPMMC_01900 or (NAIGPMMC_01897 and NAIGPMMC_01898 and NAIGPMMC_01899) | -
Potassium transport out via proton antiport (periplasm) | H+ [periplasm] + Potassium [cytosol] → H+ [cytosol] + Potassium [periplasm] | several | - | NAIGPMMC_00210 or NAIGPMMC_00527 or NAIGPMMC_02057 or NAIGPMMC_03093 or NAIGPMMC_03310 | -
Potassium transport in via proton symport (periplasm) | H+ [periplasm] + Potassium [periplasm] → H+ [cytosol] + Potassium [cytosol] | several | - | NAIGPMMC_02106 or NAIGPMMC_02596 or (NAIGPMMC_01438 and NAIGPMMC_02106) or (NAIGPMMC_02106 and NAIGPMMC_02793) or (NAIGPMMC_01438 and NAIGPMMC_02106 and NAIGPMMC_02793) | -
Manganese (Mn+2) transport out via proton antiport (periplasm) | H+ [periplasm] + Manganese [cytosol] → H+ [cytosol] + Manganese [periplasm] | several | - | NAIGPMMC_02360 or NAIGPMMC_03884 | -
Manganese Mn2 transport via ABC system periplasm | ATP [cytosol] + H2O [cytosol] + Manganese [periplasm] → ADP [cytosol] + H+ [cytosol] + Manganese [cytosol] + Phosphate [cytosol] | several | 3.6.3.35 | (NAIGPMMC_03070 and NAIGPMMC_03072) or (NAIGPMMC_00078 and NAIGPMMC_00079 and NAIGPMMC_00080 and NAIGPMMC_00081) | -
Nickle (Ni+2) ABC transporter (periplasm) | ATP [cytosol] + H2O [cytosol] + Nickel [cytosol] → ADP [cytosol] + H+ [cytosol] + Nickel [periplasm] + Phosphate [cytosol] | several | 3.6.3.24 | NAIGPMMC_01949 | -
Nickel (+2) transport in via permease (no H+) | Nickel [periplasm] → Nickel [cytosol] | several | - | NAIGPMMC_01152 or NAIGPMMC_02758 or NAIGPMMC_03146 | -
Nickle (Ni+2) transport out via proton antiport (periplasm) | H+ [periplasm] + Nickel [cytosol] → H+ [cytosol] + Nickel [periplasm] | several | - | NAIGPMMC_02360 or NAIGPMMC_03884 | -
Nickel transport via ABC system (uptake, periplasm) | ATP [cytosol] + H2O [cytosol] + Nickel [periplasm] → ADP [cytosol] + H+ [cytosol] + Nickel [cytosol] + Phosphate [cytosol] | several | 3.6.3.24 | NAIGPMMC_00208 or NAIGPMMC_02922 or NAIGPMMC_04004 or (NAIGPMMC_00208 and NAIGPMMC_00209) or (NAIGPMMC_00208 and NAIGPMMC_00209 and NAIGPMMC_00870) | -
Nitrite transport in via proton symport, reversible (periplasm) | H+ [periplasm] + Nitrite [periplasm] → H+ [cytosol] + Nitrite [cytosol] | several | - | NAIGPMMC_04284 | -
Nitrate transport in via nitrite antiport (periplasm) | Nitrite [cytosol] + Nitrate [periplasm] → Nitrite [periplasm] + Nitrate [cytosol] | several | - | NAIGPMMC_04284 | -
Zinc (Zn+2) ABC transporter, efflux (periplasm) | ATP [cytosol] + H2O [cytosol] + Zinc [cytosol] → ADP [cytosol] + H+ [cytosol] + Phosphate [cytosol] + Zinc [periplasm] | several | 3.6.3.5 | NAIGPMMC_01341 or NAIGPMMC_01949 | -
Zinc (Zn+2) transport via ABC system (periplasm) | ATP [cytosol] + H2O [cytosol] + Zinc [periplasm] → ADP [cytosol] + H+ [cytosol] + Phosphate [cytosol] + Zinc [cytosol] | several | 3.6.3.5 | NAIGPMMC_02565 or (NAIGPMMC_00684 and NAIGPMMC_00686) or (NAIGPMMC_00685 and NAIGPMMC_00686) or (NAIGPMMC_00684 and NAIGPMMC_00685 and NAIGPMMC_00686) | -
Zinc (Zn+2) transport out via proton antiport (periplasm) | H+ [periplasm] + Zinc [cytosol] → H+ [cytosol] + Zinc [periplasm] | several | - | NAIGPMMC_02360 or NAIGPMMC_03884 | -

Subsystem: Inorganic Ion Transport and Metabolism